AGORA2 Mycobacterium abscessus M24: Tryptophan metabolism
Organism: Mycobacterium abscessus M24
9 reactions and 24 genes.
Reactions are grouped by the subsystem they have in other AGORA2 strains.

1. Acetyl Coenzyme A C-Acetyltransferase (ACACT1r), EC 2.3.1.9
   2 Acetyl-CoA <-> Acetoacetyl-CoA + CoA  (cytoplasm)
   Genes: UUG_RS04610 or UUG_RS25405 or UUG_RS06685 or UUG_RS04545 or UUG_RS05195 or UUG_RS21455 or UUG_RS01845 or UUG_RS05710 or UUG_RS08015 or UUG_RS10045 or UUG_RS03355 or UUG_RS21455 or UUG_RS05710 or UUG_RS05605 or UUG_RS08015 or UUG_RS22495 or UUG_RS03355 or UUG_RS25405 or UUG_RS06685 or UUG_RS05195

2. anthranilate synthase (ANS), EC 4.1.3.27
   chorismate + L-glutamine -> anthranilate + L-glutamate + H+ + Pyruvate  (cytoplasm)
   Genes: 1162284.3.1613_2.peg or 1162284.3.2484_1.peg

3. anthranilate phosphoribosyltransferase (ANPRT), EC 2.4.2.18
   anthranilate + 5-Phospho-alpha-D-ribose 1-diphosphate -> Diphosphate + N-(5-Phospho-D-ribosyl)anthranilate  (cytoplasm)
   Genes: 1162284.3.672_5.peg

4. phosphoribosylanthranilate isomerase (PRAI), EC 5.3.1.24
   N-(5-Phospho-D-ribosyl)anthranilate <-> 1-(2-Carboxyphenylamino)-1-deoxy-D-ribulose 5-phosphate  (cytoplasm)
   Genes: 1162284.3.2493_7.peg

5. indole-3-glycerol-phosphate synthase (IGPS), EC 4.1.1.48
   1-(2-Carboxyphenylamino)-1-deoxy-D-ribulose 5-phosphate + H+ -> C-(3-Indolyl)-glycerol 3-phosphate + CO2 + H2O  (cytoplasm)
   Genes: 1162284.3.2482_9.peg

6. tryptophan synthase (indoleglycerol phosphate) (TRPS1), EC 4.2.1.20
   C-(3-Indolyl)-glycerol 3-phosphate + L-serine -> Glyceraldehyde 3-phosphate + H2O + L-tryptophan  (cytoplasm)
   Genes: 1162284.3.2480_10.peg or 1162284.3.2481_11.peg

7. (1S,2R)-1-C-(indol-3-yl)glycerol 3-phosphate (TRPS3r), EC 4.2.1.20
   C-(3-Indolyl)-glycerol 3-phosphate <-> Glyceraldehyde 3-phosphate + Indole  (cytoplasm)
   Genes: UUG_RS15805 and UUG_RS15800

8. tryptophan synthase (indole) (TRPS2), EC 4.2.1.122, 4.2.1.20
   Indole + L-serine -> H2O + L-tryptophan  (cytoplasm)
   Genes: UUG_RS15800 and UUG_RS15805

9. anthranilate synthase 2 (ANS2), EC 4.1.3.27
   chorismate + Ammonium -> anthranilate + H2O + H+ + Pyruvate  (cytoplasm)
   Genes: UUG_RS11875 and UUG_RS15820

Genes: UUG_RS04610, UUG_RS25405, UUG_RS06685, UUG_RS04545, UUG_RS05195, UUG_RS21455, UUG_RS01845, UUG_RS05710, UUG_RS08015, UUG_RS10045, UUG_RS03355, UUG_RS05605, UUG_RS22495, 1162284.3.672_5.peg, 1162284.3.1613_2.peg, 1162284.3.2484_1.peg, UUG_RS11875, UUG_RS15820, 1162284.3.2482_9.peg, 1162284.3.2493_7.peg, 1162284.3.2480_10.peg, 1162284.3.2481_11.peg, UUG_RS15800, UUG_RS15805